120959.22 (emmamglass/ProbioticsAndWomensHealth): Amino sugar and nucleotide sugar metabolism
Organism: Mycobacterium kubicae
13 reactions and 17 genes.
The model file names no subsystems; reactions are grouped by the subsystem or pathway that their identifiers have in BiGG, VMH, KEGG or MetaCyc, so a group may be only a fragment of its pathway.
Gene identifiers with a prefix, such as mmi:MMAR_2336, appear to be sequence matches in KEGG and can belong to other species.

1. CDPglucose 4,6-hydro-lyase, EC 4.2.1.45
   CDP-glucose -> CDP-4-dehydro-6-deoxy-D-glucose + H2O  (cytosol)
   Genes: mmi:MMAR_2336

2. CDP-4-dehydro-3,6-dideoxy-D-glucose:NAD+ 3-oxydoreductase, EC 1.17.1.1
   CDP-4-dehydro-3,6-dideoxy-D-glucose + H2O + NAD <-> NADH + H+ + CDP-4-dehydro-6-deoxy-D-glucose  (cytosol)
   Genes: crz:D1345_04370 or afi:Acife_2067

3. CDP-4-dehydro-3,6-dideoxy-D-glucose:NADP+ 3-oxydoreductase, EC 1.17.1.1
   H2O + NADP + CDP-4-dehydro-3,6-dideoxy-D-glucose <-> NADPH + H+ + CDP-4-dehydro-6-deoxy-D-glucose  (cytosol)
   Genes: crz:D1345_04370 or afi:Acife_2067

4. chitobiose N-acetylglucosaminohydrolase, EC 3.2.1.52
   Chitobiose + H2O <-> 2 N-Acetyl-beta-D-glucosamine  (cytosol)
   Genes: rmr:Rmar_0925 or mkn:MKAN_16760 or rbar:AWN76_000305 or pth:PTH_2281 or aak:AA2016_0161

5. UDP-N-acetylmuramate:NADP+ oxidoreductase, EC 1.1.1.158, 1.3.1.98
   UDP-MurNAc + NADP <-> UDP-N-acetylglucosamine enolpyruvate + NADPH + H+  (cytosol)
   Genes: mmi:MMAR_0808

6. UDP-N-acetylmuramate:NADP+ oxidoreductase, EC 1.1.1.158, 1.3.1.98
   UDP-MurNAc + NAD <-> NADH + H+ + UDP-N-acetylglucosamine enolpyruvate  (cytosol)
   Genes: mmi:MMAR_0808

7. UDP-N-acetyl-D-mannosamine:NAD+ 1-oxidoreductase, EC 1.1.1.-, 1.1.1.336
   UDP-N-acetyl-D-mannosamine + H2O + 2 NAD <-> UDP-N-acetyl-D-mannosaminouronate + 2 NADH + 3 H+  (cytosol)
   Genes: mkn:MKAN_27380

8. N-Acetylmuramate 6-Phosphate Hydro-Lyase (N-Acetyl-D-Glucosamine 6-Phosphate Forming), EC 4.2.1.126
   2-acetamido-3-O-[(1R)-1-carboxylatoethyl]-2-deoxy-6-O-phosphonato-beta-D-glucopyranose + H2O <-> D-Lactate + N-Acetyl-D-glucosamine 6-phosphate  (cytosol)
   Genes: mnv:MNVI_23850

9. N-Acetyl-D-glucosamine-6-phosphate amidohydrolase, EC 3.5.1.25
   N-Acetyl-D-glucosamine 6-phosphate + H2O <-> Acetate + D-Glucosamine phosphate  (cytosol)
   Genes: mtu:Rv3332 or lmoi:VV02_22180

10. Phosphoglucosamine Mutase, EC 5.4.2.10
   D-Glucosamine phosphate <-> D-Glucosamine1-phosphate  (cytosol)
   Genes: mkn:MKAN_20105

11. Glucosamine-1-Phosphate N-Acetyltransferase, EC 2.3.1.157
   D-Glucosamine1-phosphate + Acetyl-CoA -> CoA + H+ + N-Acetyl-D-glucosamine1-phosphate  (cytosol)
   Genes: mkn:MKAN_08500

12. Udp-N-Acetylglucosamine Diphosphorylase, EC 2.7.7.23
   N-Acetyl-D-glucosamine1-phosphate + UTP <-> PPi + UDP-N-acetylglucosamine  (cytosol)
   Genes: mkn:MKAN_08500

13. Phosphoenolpyruvate:Udp-N-Acetyl-D-Glucosamine 1-Carboxyvinyl-Transferase, EC 2.5.1.7
   UDP-N-acetylglucosamine + Phosphoenolpyruvate -> UDP-N-acetylglucosamine enolpyruvate + Phosphate  (cytosol)
   Genes: jte:ASJ30_06900 or mit:OCO_15930

Genes: mmi:MMAR_2336, rmr:Rmar_0925, mkn:MKAN_16760, rbar:AWN76_000305, pth:PTH_2281, aak:AA2016_0161, mmi:MMAR_0808, jte:ASJ30_06900, mit:OCO_15930, mtu:Rv3332, lmoi:VV02_22180, mkn:MKAN_27380, mkn:MKAN_08500, crz:D1345_04370, afi:Acife_2067, mkn:MKAN_20105, mnv:MNVI_23850